Generated by homology with MetaCyc database (JunGeng/Microbiota-D3): 1-butanol autotrophic biosynthesis (engineered)
Organism: Pseudocoprococcus catus
3 reactions and 3 genes.

1. 2,3-bisphosphoglycerate-independent phosphoglycerate mutase;2,3-bisphosphoglycerate-dependent phosphoglycerate mutase;cofactor-independent phosphoglycerate mutase, EC 5.4.2.12
   2-phospho-D-glycerate <=> 3-phospho-D-glycerate  (system)
   Genes: WP_117529228.1

2. phosphoglycerate kinase;3-phosphoglycerate kinase, EC 2.7.2.3
   ATP + 3-phospho-D-glycerate <=> ADP + 3-phospho-D-glyceroyl-phosphate  (system)
   Genes: WP_015514170.1

3. enolase;phosphoglycerate enolase;phosphopyruvate hydratase, EC 4.2.1.11
   2-phospho-D-glycerate <=> phosphoenolpyruvate + H2O  (system)
   Genes: WP_117527560.1

Genes: WP_117529228.1, WP_117527560.1, WP_015514170.1